Glycine, serine and threonine metabolism in Candidatus Gastranaerophilales sp3 (metagenomic species pangenome msp_0897)
Subsystem of Gut microbiome atlas model msp_0897, a genome-scale metabolic model of Candidatus Gastranaerophilales sp3 (metagenomic species pangenome msp_0897). It holds 17 reactions.
The model file names no subsystems; reactions are grouped by the subsystem or pathway that their identifiers have in BiGG, VMH, KEGG or MetaCyc, so a group may be only a fragment of its pathway.

reaction | equation | compartment | EC | gene rule | PMID
ATP:L-aspartate 4-phosphotransferase | ATP + L-Aspartate + H+ <-> ADP + 4-Phospho-L-aspartate | cytosol | 2.7.2.4 | - | -
L-Aspartate-4-semialdehyde:NADP+ oxidoreductase (phosphorylating) | NADP + Phosphate + L-Aspartate4-semialdehyde <-> NADPH + 4-Phospho-L-aspartate | cytosol | 1.2.1.11 | - | -
L-O-Phosphoserine phosphohydrolase | H2O + phosphoserine -> Phosphate + L-Serine + H+ | cytosol | 3.1.3.3 | - | -
L-serine ammonia-lyase | L-Serine -> NH3 + Pyruvate | cytosol | 4.2.1.13, 4.3.1.15, 4.3.1.17, 4.3.1.19 | - | -
L-Serine:pyruvate aminotransferase | Pyruvate + L-Serine <-> L-Alanine + Hydroxypyruvate | cytosol | 2.6.1.51 | - | -
L-Serine:glyoxylate aminotransferase | Glyoxalate + L-Serine <-> Glycine + Hydroxypyruvate | cytosol | 2.6.1.45 | - | -
Glycine:2-oxoglutarate aminotransferase | 2-Oxoglutarate + Glycine <-> L-Glutamate + Glyoxalate | cytosol | 2.6.1.4 | - | -
5,10-Methylenetetrahydrofolate:glycine hydroxymethyltransferase | H2O + Glycine + 5-10-Methylenetetrahydrofolate <-> L-Serine + Tetrahydrofolate | cytosol | 2.1.2.1 | - | -
S-aminomethyldihydrolipoylprotein:(6S)-tetrahydrofolate | Tetrahydrofolate + S-Aminomethyldihydrolipoylprotein <-> NH3 + 5-10-Methylenetetrahydrofolate + Dihydrolipolprotein | cytosol | 2.1.2.10 | - | -
dihydrolipoylprotein:NAD+ oxidoreductase | NAD + Dihydrolipolprotein <-> NADH + H+ + Lipoylprotein | cytosol | 1.8.1.4 | - | -
glycine:lipoylprotein oxidoreductase (decarboxylating and | Glycine + H+ + Lipoylprotein -> CO2 + S-Aminomethyldihydrolipoylprotein | cytosol | 1.4.4.2 | - | -
L-Cystathionine Lysteine-lyase (deaminating) | H2O + Cystathionine <-> NH3 + L-Cysteine + 2-Oxobutyrate | cytosol | 4.4.1.1 | - | -
3-Phospho-D-glycerate:NAD+ 2-oxidoreductase | NADH + H+ + 3-Phosphonooxypyruvate -> NAD + 3-Phosphoglycerate | cytosol | 1.1.1.95 | - | -
L-Homoserine:NADP+ oxidoreductase | NADPH + H+ + L-Aspartate4-semialdehyde -> NADP + L-Homoserine | cytosol | 1.1.1.3 | - | -
ATP:L-homoserine O-phosphotransferase | ATP + L-Homoserine -> ADP + O-Phospho-L-homoserine | cytosol | 2.7.1.39 | - | -
O-Phospho-L-homoserine phospho-lyase (adding water) | H2O + O-Phospho-L-homoserine -> Phosphate + H+ + L-Threonine | cytosol | 4.2.3.1, 4.2.99.2 | - | -
L-threonine ammonia-lyase | L-Threonine -> NH3 + 2-Oxobutyrate | cytosol | 4.3.1.19 | - | -